De Novo Triacylglycerol Biosynthesis TG(20:0/20:0/i-16:0) (SMP0033788, PW034690)

Organism: Homo sapiens
Category: Metabolic

Summary
A triglyceride (TG, triacylglycerol, TAG, or triacylglyceride) is an ester derived from glycerol and three fatty acids. Triglycerides are the main constituents of body fat in humans and other animals, as well as vegetable fat. They are also present in the blood to enable the bidirectional transference of adipose fat and blood glucose from the liver, and are a major component of human skin oils. (Wikipedia) De novo biosynthesis of triglycerides is also known as the phosphatidic acid pathway, and it is mainly associated with the liver and adipose tissue. All membrane-localized enzymes are coloured dark green in the image. First, dihydroxyacetone phosphate (or glycerone phosphate) from glycolysis is used by the cytosolic enzyme glycerol-3-phosphate dehydrogenase [NAD(+)] to synthesize sn-glycerol 3-phosphate. Second, the mitochondrial outer membrane enzyme glycerol-3-phosphate acyltransferase esterifies an acyl-group to the sn-1 position of sn-glycerol 3-phosphate to form 1-acyl-sn-glycerol 3-phosphate (lysophosphatidic acid or LPA). The next three steps are localized to the endoplasmic reticulum membrane. The enzyme 1-acyl-sn-glycerol-3-phosphate acyltransferase converts LPA into phosphatidic acid (1,2-diacyl-sn-glycerol 3-phosphate) by esterifying an acyl-group to the sn-2 position of the glycerol backbone. Next, magnesium-dependent phosphatidate phosphatase catalyzes the conversion of phosphatidic acid into diacylglycerol. Last, the enzyme diacylglycerol O-acyltransferase synthesizes triacylglycerol from diacylglycerol and a fatty acyl-CoA.

Steps
1. NADH + Dihydroxyacetone phosphate + Hydrogen Ion => NAD + Glycerol 3-phosphate; enzyme: Glycerol-3-phosphate dehydrogenase [NAD(+)], cytoplasmic (GPD1)
2. Eicosanoyl-CoA + Glycerol 3-phosphate => Coenzyme A + LPA(20:0/0:0); enzyme: Glycerol-3-phosphate acyltransferase 1, mitochondrial (GPAM)
3. Eicosanoyl-CoA + LPA(20:0/0:0) => Coenzyme A + PA(20:0/20:0); enzyme: 1-acyl-sn-glycerol-3-phosphate acyltransferase alpha (AGPAT1)
4. Water + PA(20:0/20:0) => DG(20:0/20:0/0:0) + Phosphate; enzyme: Phosphatidate phosphatase LPIN1 (LPIN1)
5. Isohexadecanoyl-CoA + DG(20:0/20:0/0:0) => Coenzyme A + TG(20:0/20:0/i-16:0); enzyme: Diacylglycerol O-acyltransferase 1 (DGAT1)

Linked pathways
Glycolysis via Dihydroxyacetone phosphate

Proteins
Glycerol-3-phosphate acyltransferase 1, mitochondrial (GPAM, Q9HCL2); Glycerol-3-phosphate dehydrogenase [NAD(+)], cytoplasmic (GPD1, P21695); 1-acyl-sn-glycerol-3-phosphate acyltransferase alpha (AGPAT1, Q99943); Diacylglycerol O-acyltransferase 1 (DGAT1, O75907); Phosphatidate phosphatase LPIN1 (LPIN1, Q14693)

Metabolites
Coenzyme A; DG(20:0/20:0/0:0); Dihydroxyacetone phosphate; Eicosanoyl-CoA; Glycerol 3-phosphate; Hydrogen Ion; Isohexadecanoyl-CoA; LPA(20:0/0:0); NAD; NADH; PA(20:0/20:0); Phosphate; TG(20:0/20:0/i-16:0); Water

References
PMID 18238778, PMID 21873652, PMID 16214399, PMID 8944226, PMID 24549054, PMID 7772607, PMID 14702039, PMID 17974005